# Cardiolipin Biosynthesis CL(16:0/22:5(7Z,10Z,13Z,16Z,19Z)/22:5(7Z,10Z,13Z,16Z,19Z)/20:4(5Z,8Z,11Z,14Z)) (SMP0092913, PW093934)

Organism: Rattus norvegicus
Category: Metabolic

## Description
Cardiolipin (CL) is an important component of the inner mitochondrial membrane where it constitutes about 20% of the total lipid composition. It is essential for the optimal function of numerous enzymes that are involved in mitochondrial energy metabolism (Wikipedia). Cardiolipin biosynthesis occurs mainly in the mitochondria, but there also exists an alternative synthesis route for CDP-diacylglycerol that takes place in the endoplasmic reticulum. This second route may supplement this pathway. All membrane-localized enzymes are coloured dark green in the image. First, dihydroxyacetone phosphate (or glycerone phosphate) from glycolysis is used by the cytosolic enzyme glycerol-3-phosphate dehydrogenase [NAD(+)] to synthesize sn-glycerol 3-phosphate. Second, the mitochondrial outer membrane enzyme glycerol-3-phosphate acyltransferase esterifies an acyl-group to the sn-1 position of sn-glycerol 3-phosphate to form 1-acyl-sn-glycerol 3-phosphate (lysophosphatidic acid or LPA). Third, the enzyme 1-acyl-sn-glycerol-3-phosphate acyltransferase converts LPA into phosphatidic acid (PA or 1,2-diacyl-sn-glycerol 3-phosphate) by esterifying an acyl-group to the sn-2 position of the glycerol backbone. PA is then transferred to the inner mitochondrial membrane to continue cardiolipin synthesis. Fourth, magnesium-dependent phosphatidate cytidylyltransferase catalyzes the conversion of PA into CDP-diacylglycerol. Fifth, CDP-diacylglycerol--glycerol-3-phosphate 3-phosphatidyltransferase synthesizes phosphatidylglycerophosphate (PGP). Sixth, phosphatidylglycerophosphatase and protein-tyrosine phosphatase dephosphorylates PGP to form phosphatidylglycerol (PG). Last, cardiolipin synthase catalyzes the synthesis of cardiolipin by transferring a phosphatidyl group from a second CDP-diacylglycerol to PG. It requires a divalent metal cation cofactor.

## Reactions and transport
1. NADH + Dihydroxyacetone phosphate + Hydrogen Ion => NAD + Glycerol 3-phosphate; catalyst: Glycerol-3-phosphate dehydrogenase [NAD(+)], cytoplasmic (Gpd1l)
2. Palmityl-CoA + Glycerol 3-phosphate => Coenzyme A + LPA(16:0/0:0); catalyst: Glycerol-3-phosphate acyltransferase 2, mitochondrial (Gpat2)
3. Clupanodonoyl-CoA + LPA(16:0/0:0) => Coenzyme A + PA(16:0/22:5(7Z,10Z,13Z,16Z,19Z)); catalyst: 1-acylglycerol-3-phosphate O-acyltransferase 1
4. Transport: PA(16:0/22:5(7Z,10Z,13Z,16Z,19Z)) [Mitochondrial Outer Membrane] => PA(16:0/22:5(7Z,10Z,13Z,16Z,19Z)) [Mitochondrial Inner Membrane]
5. PA(16:0/22:5(7Z,10Z,13Z,16Z,19Z)) + Cytidine triphosphate => CDP-DG(16:0/22:5(7Z,10Z,13Z,16Z,19Z)) + Pyrophosphate; catalyst: Phosphatidate cytidylyltransferase (Cds2); EC 2.7.7.41
6. CDP-DG(16:0/22:5(7Z,10Z,13Z,16Z,19Z)) + Glycerol 3-phosphate => Cytidine monophosphate + PGP(16:0/22:5(7Z,10Z,13Z,16Z,19Z)); catalyst: CDP-diacylglycerol--glycerol-3-phosphate 3-phosphatidyltransferase (Pgs1); EC 2.7.8.5
7. Water + PGP(16:0/22:5(7Z,10Z,13Z,16Z,19Z)) => PG(16:0/22:5(7Z,10Z,13Z,16Z,19Z)) + Phosphate; catalyst: Phosphatidylglycerophosphatase and protein-tyrosine phosphatase 1 (Ptpmt1)
8. CDP-DG(22:5(7Z,10Z,13Z,16Z,19Z)/20:4(5Z,8Z,11Z,14Z)) + PG(16:0/22:5(7Z,10Z,13Z,16Z,19Z)) => Cytidine monophosphate + CL(16:0/22:5(7Z,10Z,13Z,16Z,19Z)/22:5(7Z,10Z,13Z,16Z,19Z)/20:4(5Z,8Z,11Z,14Z)); catalyst: Cardiolipin synthase (CMP-forming) (Crls1)

## Linked pathways
Glycolysis via Dihydroxyacetone phosphate

## Proteins
Phosphatidate cytidylyltransferase (Cds2, G3V8W2); Phosphatidylglycerophosphatase and protein-tyrosine phosphatase 1 (Ptpmt1, G3V7B6); CDP-diacylglycerol--glycerol-3-phosphate 3-phosphatidyltransferase (Pgs1, D4A5W8); Cardiolipin synthase (CMP-forming) (Crls1, Q5U2V5); Glycerol-3-phosphate dehydrogenase [NAD(+)] (Gpd1l, D3ZAP9); Glycerol-3-phosphate acyltransferase 2, mitochondrial (Gpat2, D3ZI76); 1-acylglycerol-3-phosphate O-acyltransferase 1

## Metabolites
CDP-DG(16:0/22:5(7Z,10Z,13Z,16Z,19Z)); CDP-DG(22:5(7Z,10Z,13Z,16Z,19Z)/20:4(5Z,8Z,11Z,14Z)); CL(16:0/22:5(7Z,10Z,13Z,16Z,19Z)/22:5(7Z,10Z,13Z,16Z,19Z)/20:4(5Z,8Z,11Z,14Z)); Clupanodonoyl-CoA; Coenzyme A; Cytidine monophosphate; Cytidine triphosphate; Dihydroxyacetone phosphate; Glycerol 3-phosphate; Hydrogen Ion; LPA(16:0/0:0); NAD; NADH; PA(16:0/22:5(7Z,10Z,13Z,16Z,19Z)); PG(16:0/22:5(7Z,10Z,13Z,16Z,19Z)); PGP(16:0/22:5(7Z,10Z,13Z,16Z,19Z)); Palmityl-CoA; Phosphate; Pyrophosphate; Water